Cardiolipin Biosynthesis CL(18:3(9Z,12Z,15Z)/20:3(5Z,8Z,11Z)/20:4(8Z,11Z,14Z,17Z)/20:4(8Z,11Z,14Z,17Z)) (SMP0086573, PW087592)

Organism: Caenorhabditis elegans
Category: Metabolite Pathway / Metabolic

Reactions:
1. NADH + Dihydroxyacetone phosphate + Hydrogen Ion => NAD + Glycerol 3-phosphate; enzyme: Glycerol-3-phosphate dehydrogenase [NAD(+)], cytoplasmic (gpdh-2)
2. alpha-Linolenoyl-CoA + Glycerol 3-phosphate => Coenzyme A + LPA(18:3(9Z,12Z,15Z)/0:0); enzyme: Probable glycerol-3-phosphate acyltransferase, mitochondrial (acl-6)
3. Meadoyl-CoA + LPA(18:3(9Z,12Z,15Z)/0:0) => Coenzyme A + PA(18:3(9Z,12Z,15Z)/20:3(5Z,8Z,11Z)); enzyme: Putative 1-acyl-sn-glycerol-3-phosphate acyltransferase acl-1 (acl-1)
4. Transport: PA(18:3(9Z,12Z,15Z)/20:3(5Z,8Z,11Z)) [Mitochondrial Outer Membrane] => PA(18:3(9Z,12Z,15Z)/20:3(5Z,8Z,11Z)) [Mitochondrial Inner Membrane]
5. Cytidine triphosphate + PA(18:3(9Z,12Z,15Z)/20:3(5Z,8Z,11Z)) => CDP-DG(18:3(9Z,12Z,15Z)/20:3(5Z,8Z,11Z)) + Pyrophosphate; enzyme: Phosphatidate cytidylyltransferase (cdgs-1); EC 2.7.7.41
6. CDP-DG(18:3(9Z,12Z,15Z)/20:3(5Z,8Z,11Z)) + Glycerol 3-phosphate => Cytidine monophosphate + PGP(18:3(9Z,12Z,15Z)/20:3(5Z,8Z,11Z)); enzyme: CDP-diacylglycerol--glycerol-3-phosphate 3-phosphatidyltransferase (pgs-1); EC 2.7.8.5
7. Water + PGP(18:3(9Z,12Z,15Z)/20:3(5Z,8Z,11Z)) => PG(18:3(9Z,12Z,15Z)/20:3(5Z,8Z,11Z)) + Phosphate; enzyme: Uncharacterized protein (F13D11.3)
8. PG(18:3(9Z,12Z,15Z)/20:3(5Z,8Z,11Z)) + CDP-DG(20:4(8Z,11Z,14Z,17Z)/20:4(8Z,11Z,14Z,17Z)) => Cytidine monophosphate + CL(18:3(9Z,12Z,15Z)/20:3(5Z,8Z,11Z)/20:4(8Z,11Z,14Z,17Z)/20:4(8Z,11Z,14Z,17Z)); enzyme: Probable cardiolipin synthase (CMP-forming) (crls-1)

Linked pathways:
Glycolysis via Dihydroxyacetone phosphate

Proteins:
Probable glycerol-3-phosphate dehydrogenase 2 (gpdh-2, P34517); Probable cardiolipin synthase (CMP-forming) (crls-1, O01916); Uncharacterized protein (F13D11.3, Q19388); CDP-diacylglycerol--glycerol-3-phosphate 3-phosphatidyltransferase (pgs-1, Q9BL79); Phosphatidate cytidylyltransferase (cdgs-1, P53439); Putative 1-acyl-sn-glycerol-3-phosphate acyltransferase acl-1 (acl-1, Q93841); Probable glycerol-3-phosphate acyltransferase, mitochondrial (acl-6, Q22949)

Metabolites:
CDP-DG(18:3(9Z,12Z,15Z)/20:3(5Z,8Z,11Z)); CDP-DG(20:4(8Z,11Z,14Z,17Z)/20:4(8Z,11Z,14Z,17Z)); CL(18:3(9Z,12Z,15Z)/20:3(5Z,8Z,11Z)/20:4(8Z,11Z,14Z,17Z)/20:4(8Z,11Z,14Z,17Z)); Coenzyme A; Cytidine monophosphate; Cytidine triphosphate; Dihydroxyacetone phosphate; Glycerol 3-phosphate; Hydrogen Ion; LPA(18:3(9Z,12Z,15Z)/0:0); Meadoyl-CoA; NAD; NADH; PA(18:3(9Z,12Z,15Z)/20:3(5Z,8Z,11Z)); PG(18:3(9Z,12Z,15Z)/20:3(5Z,8Z,11Z)); PGP(18:3(9Z,12Z,15Z)/20:3(5Z,8Z,11Z)); Phosphate; Pyrophosphate; Water; alpha-Linolenoyl-CoA

Summary:
Cardiolipin (CL) is an important component of the inner mitochondrial membrane where it constitutes about 20% of the total lipid composition. It is essential for the optimal function of numerous enzymes that are involved in mitochondrial energy metabolism (Wikipedia). Cardiolipin biosynthesis occurs mainly in the mitochondria, but there also exists an alternative synthesis route for CDP-diacylglycerol that takes place in the endoplasmic reticulum. This second route may supplement this pathway. All membrane-localized enzymes are coloured dark green in the image. First, dihydroxyacetone phosphate (or glycerone phosphate) from glycolysis is used by the cytosolic enzyme glycerol-3-phosphate dehydrogenase [NAD(+)] to synthesize sn-glycerol 3-phosphate. Second, the mitochondrial outer membrane enzyme glycerol-3-phosphate acyltransferase esterifies an acyl-group to the sn-1 position of sn-glycerol 3-phosphate to form 1-acyl-sn-glycerol 3-phosphate (lysophosphatidic acid or LPA). Third, the enzyme 1-acyl-sn-glycerol-3-phosphate acyltransferase converts LPA into phosphatidic acid (PA or 1,2-diacyl-sn-glycerol 3-phosphate) by esterifying an acyl-group to the sn-2 position of the glycerol backbone. PA is then transferred to the inner mitochondrial membrane to continue cardiolipin synthesis. Fourth, magnesium-dependent phosphatidate cytidylyltransferase catalyzes the conversion of PA into CDP-diacylglycerol. Fifth, CDP-diacylglycerol--glycerol-3-phosphate 3-phosphatidyltransferase synthesizes phosphatidylglycerophosphate (PGP). Sixth, phosphatidylglycerophosphatase and protein-tyrosine phosphatase dephosphorylates PGP to form phosphatidylglycerol (PG). Last, cardiolipin synthase catalyzes the synthesis of cardiolipin by transferring a phosphatidyl group from a second CDP-diacylglycerol to PG.

References:
PMID 22409430, PMID 28978773, PMID 26121959, PMID 7906398, PMID 9851916, PMID 24449268